192222.6 (emmamglass/ProbioticsAndWomensHealth): Glyoxylate and dicarboxylate metabolism
Organism: Campylobacter jejuni subsp. jejuni NCTC 11168 = ATCC 700819
8 reactions and 18 genes.
The model file names no subsystems; reactions are grouped by the subsystem or pathway that their identifiers have in BiGG, VMH, KEGG or MetaCyc, so a group may be only a fragment of its pathway.
The model names genes by KEGG entries, such as cjb:BN148_1301. These are probably homologs, not this organism's own genes.

- Ethylmalonyl-CoA ⇌ (2R)-ethylmalonyl-CoA in the cytosol. (2S)-ethylmalonyl-CoA epimerase (EC 5.1.99.1), encoded by cjb:BN148_1301.
- H2O + NAD + Glycolaldehyde → NADH + 2 H+ + Glycolate in the cytosol. Glycolaldehyde Dehydrogenase (EC 1.2.1.21), encoded by cjb:BN148_0490 or cjs:CJS3_0481.
- O2 + Glycolate → H2O2 + Glyoxalate in the cytosol. (S)-2-Hydroxy-Acid Oxidase (EC 1.1.3.15), encoded by cje:Cj0991c or dhd:Dhaf_0706 or cje:Cj1213c or dao:Desac_0637 or ftq:RO31_1351.
- NAD + Glycolate ⇌ NADH + Glyoxalate + H+ in the cytosol. Glycolate dehydrogenase (NAD) (EC 1.1.1.26, 1.1.1.29, 1.1.99.14), encoded by cje:Cj0373.
- 2 H2O2 → 2 H2O + O2 in the cytosol. CAT (EC 1.11.1.21, 1.11.1.6), encoded by cje:Cj1385.
- 2-Phosphoglycolate + H2O → Phosphate + Glycolate in the cytosol. Phosphoglycolate Phosphatase, Glyoxysomal (EC 3.1.3.18), encoded by cje:Cj1233 or cje:Cj1477c.
- H2O + 10-Formyltetrahydrofolate ⇌ Formate + H+ + Tetrahydrofolate in the cytosol. Formyltetrahydrofolate Hydrolase (EC 3.5.1.10), encoded by cje:Cj0790.
- Formate + NAD → NADH + CO2 in the cytosol. Nad+ Oxidoreductase (EC 1.17.1.9, 1.2.1.2), encoded by ars:ADJ73_15355 or cje:Cj1510c or cje:Cj1511c or chyo:CHH_1521 or cje:Cj1509c.